AGORA2 Escherichia coli MP021552 7: Nucleotide interconversion
Organism: Escherichia coli MP021552 7
85 reactions and 74 genes.

1. 2,3-Cyclic UMP 3-nucleotidohydrolase (23PDE2), EC 3.1.4.16
   2,3-cyclic UMP(1-) + Water → 3-UMP(2-) + proton  (cytosol)
   Genes: ECMP0215527_RS26945
   MetaNetX MNXR34

2. 2,3-Cyclic CMP 3-nucleotidohydrolase (23PDE4), EC 3.1.4.16
   2,3-Cyclic CMP + Water → 3-cmp + proton  (cytosol)
   Genes: ECMP0215527_RS26945
   MetaNetX MNXR35

3. 2,3-Cyclic AMP 3-nucleotidohydrolase (23PDE7), EC 3.1.4.16
   2,3-Cyclic AMP + Water → 3-AMP(2-) + proton  (cytosol)
   Genes: ECMP0215527_RS26945
   MetaNetX MNXR36

4. 2,3-Cyclic GMP 3-nucleotidohydrolase (23PDE9), EC 3.1.4.16
   2,3-Cyclic GMP + Water → 3-GMP + proton  (cytosol)
   Genes: ECMP0215527_RS26945
   MetaNetX MNXR37

5. Adenylate Kinase (ADK1), EC 2.7.4.3
   AMP + ATP ⇌ 2 ADP  (cytosol)
   Genes: 1116132.3.1122_17.peg
   Rhea 12976; KEGG R00127; MetaNetX MNXR95450

6. adenylate kinase (Inorganic triphosphate) (ADK2), EC 2.7.4.3
   AMP + triphosphate(5-) ⇌ ADP + Diphosphate  (cytosol)
   Genes: ECMP0215527_RS05695 or WP_001220233.1
   MetaNetX MNXR480

7. Adentylate Kinase (GTP) (ADK3), EC 2.7.4.10, 2.7.4.4
   AMP + GTP ⇌ ADP + GDP  (cytosol)
   Genes: 1116132.3.1122_17.peg
   MetaNetX MNXR95452

8. Adenylate Cyclase (ADNCYC), EC 4.6.1.1
   ATP → 3,5-cyclic AMP(1-) + Diphosphate  (cytosol)
   Genes: (ECMP0215527_RS24720 or ECMP0215527_RS20655 or WP_000281680.1) or (WP_000281680.1 or ECMP0215527_RS20655 or ECMP0215527_RS24720)
   Rhea 15392; KEGG R00089; MetaNetX MNXR95444

9. 3, 5-Cyclic-Nucleotide Phosphodiesterase (PDE1), EC 3.1.4.17, 3.1.4.53
   3,5-cyclic AMP(1-) + Water → AMP + proton  (cytosol)
   Genes: ECMP0215527_RS20190 or ECMP0215527_RS02300
   Rhea 25280; KEGG R00191; MetaNetX MNXR95886

10. ADPribose Diphosphatase (ADPRDP), EC 3.6.1.13
   ADPribose + Water → AMP + 2 proton + alpha-D-Ribose 5-phosphate  (cytosol)
   Genes: WP_000917117.1 or ECMP0215527_RS20200
   MetaNetX MNXR95480

11. AMP nucleosidase (AMPN), EC 3.2.2.4
   AMP + Water → Adenine + alpha-D-Ribose 5-phosphate  (cytosol)
   Genes: ECMP0215527_RS14670 or WP_001679010.1
   MetaNetX MNXR68363

12. adenine deaminase (ADD), EC 3.5.4.2
   Adenine + Water + proton → Hypoxanthine + Ammonium  (cytosol)
   Genes: WP_001065695.1 or ECMP0215527_RS23975
   Rhea 23691; KEGG R01244; MetaNetX MNXR95443

13. hypoxanthine dehydrogenase (HXAND), EC 1.17.1.4
   Water + Hypoxanthine + Nicotinamide adenine dinucleotide → proton + Nicotinamide adenine dinucleotide - reduced + Xanthine  (cytosol)
   Genes: ECMP0215527_RS04560 or ECMP0215527_RS19285 or ECMP0215527_RS19290 or ECMP0215527_RS19295
   Rhea 24673; KEGG R01768; MetaNetX MNXR100747

14. Purine-Nucleoside Phosphorylase (Xanthosine) (PUNP7), EC 2.4.2.-, 2.4.2.1
   hydrogenphosphate + xanthosine ⇌ alpha-D-Ribose 1-phosphate + Xanthine  (cytosol)
   Genes: ECMP0215527_RS28150 or ECMP0215527_RS16955 or (WP_001463571.1 or WP_001648084.1)
   Rhea 27641; KEGG R02297; MetaNetX MNXR103349

15. Purine-Nucleoside Phosphorylase (Adenosine) (PUNP1), EC 2.4.2.1
   Adenosine + hydrogenphosphate ⇌ Adenine + alpha-D-Ribose 1-phosphate  (cytosol)
   Genes: ECMP0215527_RS28150 or ECMP0215527_RS16955 or (WP_001463571.1 or WP_001648084.1)
   Rhea 27645; KEGG R01561; MetaNetX MNXR103343

16. Ap4A hydrolase (AP4AH), EC 3.6.1.41
   P(1),P(4)-bis(5-adenosyl) tetraphosphate(4-) + Water → 2 ADP + 2 proton  (cytosol)
   Genes: ECMP0215527_RS03415
   MetaNetX MNXR734

17. 3, 5-Bisphosphate Nucleotidase (BPNT), EC 3.1.3.7, 3.1.3.97
   Water + adenosine 3,5-bismonophosphate(4-) → AMP + hydrogenphosphate  (cytosol)
   Genes: ECMP0215527_RS26950
   Rhea 10043; KEGG R00188; MetaNetX MNXR96321

18. 3,5-Cyclic-nucleotide 5-nucleotidohydrolase (CNNH)
   3,5-Cyclic nucleotide + Water ⇌ Nucleoside 5-phosphate  (cytosol)
   Genes: ECMP0215527_RS20190 or ECMP0215527_RS02300

19. ATPcytidine 5-Phosphotransferase (CYTDK1), EC 2.7.1.213, 2.7.1.48
   ATP + Cytidine → ADP + CMP + proton  (cytosol)
   Genes: ECMP0215527_RS15150 or WP_001295424.1 or (ECMP0215527_RS18850 or WP_000808373.1)
   Rhea 24677; KEGG R00513; MetaNetX MNXR97041

20. cytidine kinase (GTP) (CYTDK2), EC 2.7.1.213, 2.7.1.48
   Cytidine + GTP → CMP + GDP + proton  (cytosol)
   Genes: ECMP0215527_RS15150 or WP_001295424.1 or (ECMP0215527_RS18850 or WP_000808373.1)
   Rhea 28165; KEGG R00517; MetaNetX MNXR97042

21. Cytidylate Kinase (CMP) (CYTK1), EC 2.7.4.14, 2.7.4.25
   ATP + CMP ⇌ ADP + CDP  (cytosol)
   Genes: ECMP0215527_RS08455 or WP_000125016.1
   Rhea 11603; KEGG R00512; MetaNetX MNXR97047

22. adenylate kinase (CTP) (ADK5)
   AMP + CTP ⇌ ADP + CDP  (cytosol)
   Genes: 1116132.3.1122_17.peg

23. Nucleoside-Diphosphate Kinase (ATP:CDP) (NDPK3), EC 2.7.4.6
   ATP + CDP ⇌ ADP + CTP  (cytosol)
   Genes: ECMP0215527_RS17510 or WP_000963837.1
   Rhea 25240; KEGG R00570; MetaNetX MNXR101936

24. dCTP deaminase (DCTPD2), EC 3.5.4.13
   CTP + Water + proton → Ammonium + UTP  (cytosol)
   Genes: ECMP0215527_RS15145 or WP_001234767.1
   MetaNetX MNXR82167

25. CTP Synthase (NH3) (CTPS1), EC 6.3.4.2
   ATP + Ammonium + UTP → ADP + CTP + 2 proton + hydrogenphosphate  (cytosol)
   Genes: ECMP0215527_RS18730 or (ECMP0215527_RS21265 or WP_000207683.1)
   Rhea 16600; KEGG R00571; MetaNetX MNXR96944

26. ribonucleoside-triphosphate reductase (CTP) (RNTR3), EC 1.17.4.2
   CTP + Reduced thioredoxin → dCTP + Water + Oxidized thioredoxin  (cytosol)
   Genes: ECMP0215527_RS27165
   KEGG R02022; MetaNetX MNXR104076

27. adenylate kinase (dCTP) (ADK8)
   AMP + dCTP ⇌ ADP + dCDP  (cytosol)
   Genes: 1116132.3.1122_17.peg

28. Cytidylate Kinase (dCMP) (CYTK2), EC 2.7.4.13, 2.7.4.14, 2.7.4.25
   ATP + dCMP ⇌ ADP + dCDP  (cytosol)
   Genes: WP_000125016.1 or ECMP0215527_RS08455
   Rhea 25097; KEGG R01665; MetaNetX MNXR97053

29. Nucleoside-Diphosphate Kinase (ATP:dCDP) (NDPK7), EC 2.7.4.6
   ATP + dCDP ⇌ ADP + dCTP  (cytosol)
   Genes: ECMP0215527_RS17510 or WP_000963837.1
   Rhea 27681; KEGG R02326; MetaNetX MNXR101939

30. dCTP deaminase (DCTPD), EC 3.5.4.13
   dCTP + Water + proton → dUTP + Ammonium  (cytosol)
   Genes: ECMP0215527_RS15145 or WP_001234767.1
   Rhea 22683; KEGG R02325; MetaNetX MNXR97201

31. adenylate kinase (dUTP) (ADK11)
   AMP + dUTP ⇌ ADP + dUDP  (cytosol)
   Genes: 1116132.3.1122_17.peg

32. Nucleoside-Diphosphate Kinase (ATP:dUDP) (NDPK6), EC 2.7.4.6
   ATP + dUDP ⇌ ADP + dUTP  (cytosol)
   Genes: ECMP0215527_RS17510 or WP_000963837.1
   Rhea 28585; KEGG R02331; MetaNetX MNXR101938

33. ATP:dUMP Phosphotransferase (URIDK3), EC 3.2.1.18
   ATP + dUMP ⇌ ADP + dUDP  (cytosol)
   Genes: ECMP0215527_RS26275 or ECMP0215527_RS23870 or WP_001295237.1
   MetaNetX MNXR70065

34. UTPcytidine 5-phosphotransferase (CYTDK4), EC 2.7.1.48
   Cytidine + UTP → CMP + proton + UDP  (cytosol)
   Genes: ECMP0215527_RS15150 or WP_001295424.1 or (ECMP0215527_RS18850 or WP_000808373.1)
   MetaNetX MNXR73672

35. Nucleoside-Diphosphate Kinase (ATP:UDP) (NDPK2), EC 2.7.4.6
   ATP + UDP ⇌ ADP + UTP  (cytosol)
   Genes: 1116132.3.3463_16.peg
   Rhea 25101; KEGG R00156; MetaNetX MNXR101935

36. ribonucleoside-triphosphate reductase (UTP) (RNTR4), EC 1.17.4.2
   Reduced thioredoxin + UTP → dUTP + Water + Oxidized thioredoxin  (cytosol)
   Genes: ECMP0215527_RS27165
   KEGG R02023; MetaNetX MNXR104079

37. Uridine triphosphate:AMP phosphotransferase (UTPATPT), EC 2.7.4.10
   AMP + UTP ⇌ ADP + UDP  (cytosol)
   Genes: 1116132.3.1122_17.peg
   MetaNetX MNXR73615

38. Ribonucleoside-Diphosphate Reductase (CDP) (RNDR3), EC 1.17.4.1
   CDP + Reduced thioredoxin → dCDP + Water + Oxidized thioredoxin  (cytosol)
   Genes: ECMP0215527_RS16030 or (ECMP0215527_RS18205 and ECMP0215527_RS18210 and ECMP0215527_RS18200) or ECMP0215527_RS16025
   KEGG R02024; MetaNetX MNXR104064

39. Deoxyguanylate Kinase (dGMP:ATP) (DGK1), EC 2.7.4.12, 2.7.4.13, 2.7.4.8
   ATP + dGMP ⇌ ADP + dGDP  (cytosol)
   Genes: (WP_001295237.1 or ECMP0215527_RS23870 or ECMP0215527_RS26275) or (ECMP0215527_RS26275 or ECMP0215527_RS23870 or WP_001295237.1)
   Rhea 12700; KEGG R02090; MetaNetX MNXR97320

40. adenylate kinase (dGTP) (ADK9)
   AMP + dGTP ⇌ ADP + dGDP  (cytosol)
   Genes: 1116132.3.1122_17.peg

41. Nucleoside-Diphosphate Kinase (ATP:dGDP) (NDPK5), EC 2.7.4.6
   ATP + dGDP ⇌ ADP + dGTP  (cytosol)
   Genes: ECMP0215527_RS17510 or WP_000963837.1
   Rhea 27693; KEGG R01857; MetaNetX MNXR96118

42. Deoxyuridine Kinase (ATP:Deoxyuridine) (DURIK1), EC 2.7.1.145, 2.7.1.21
   ATP + Deoxyuridine → ADP + dUMP + proton  (cytosol)
   Genes: (WP_000068067.1 or ECMP0215527_RS10810) or WP_001173673.1
   Rhea 28209; KEGG R02099; MetaNetX MNXR97817

43. Thymidylate Synthase (TMDS), EC 2.1.1.45
   dUMP + 5,10-Methylenetetrahydrofolate → 7,8-Dihydrofolate + dTMP  (cytosol)
   Genes: 1116132.3.3749_20.peg
   KEGG R02101; MetaNetX MNXR104889

44. DTMP Kinase (DTMPK), EC 2.7.4.12, 2.7.4.13, 2.7.4.9
   ATP + dTMP → ADP + dTDP  (cytosol)
   Genes: ECMP0215527_RS09445 or WP_001257000.1
   Rhea 13520; KEGG R02094; MetaNetX MNXR97804

45. adenylate kinase (dTTP) (ADK10)
   AMP + dTTP ⇌ ADP + dTDP  (cytosol)
   Genes: 1116132.3.1122_17.peg

46. Nucleoside-Diphosphate Kinase (ATP:dTDP) (NDPK4), EC 2.7.4.6
   ATP + dTDP ⇌ ADP + dTTP  (cytosol)
   Genes: ECMP0215527_RS17510 or WP_000963837.1
   Rhea 27685; KEGG R02093; MetaNetX MNXR101937

47. Deoxyuridine Phosphorylase (DURIPP), EC 2.4.2.1, 2.4.2.2, 2.4.2.3, 2.4.2.4
   Deoxyuridine + hydrogenphosphate ⇌ 2-Deoxy-D-ribose 1-phosphate + uracil  (cytosol)
   Genes: ECMP0215527_RS28150 or (WP_001648084.1 or WP_001463571.1)
   Rhea 22827; KEGG R02484; MetaNetX MNXR97818

48. guanosine-5-triphosphate,3-diphosphate diphosphatase (GTPDPDP), EC 3.6.1.40
   Guanosine 3-diphosphate 5-triphosphate + Water → proton + hydrogenphosphate + Guanosine 3,5-bis(diphosphate)  (cytosol)
   Genes: WP_001356299.1 or ECMP0215527_RS24575
   MetaNetX MNXR69191

49. guanosine-3,5-bis(diphosphate) 3-diphosphatase (PPGPPDP), EC 3.1.7.2
   Water + Guanosine 3,5-bis(diphosphate) → GDP + Diphosphate  (cytosol)
   Genes: ECMP0215527_RS23880 or ECMP0215527_RS18750
   MetaNetX MNXR69771

50. Inosine hydrolase (INSH), EC 3.2.2.8
   Water + Inosine → Hypoxanthine + D-ribose  (cytosol)
   Genes: ECMP0215527_RS15650 or ECMP0215527_RS03305
   MetaNetX MNXR69281

51. Nucleoside-Diphosphate Kinase (ATP:GDP) (NDPK1), EC 2.7.4.6
   ATP + GDP ⇌ ADP + GTP  (cytosol)
   Genes: ECMP0215527_RS17510 or WP_000963837.1
   Rhea 27689; KEGG R00330; MetaNetX MNXR96119

52. Nucleoside-Diphosphate Kinase (ATP:DIDP) (NDPK10), EC 2.7.4.6
   ATP + dIDP ⇌ ADP + dITP(4-)  (cytosol)
   Genes: WP_000963837.1
   Rhea 30942; KEGG R03530; MetaNetX MNXR101934

53. ATP:nucleoside-phosphate phosphotransferase (NPPH)
   ATP + Nucleoside phosphate ⇌ ADP + Nucleoside diphosphate  (cytosol)
   Genes: ECMP0215527_RS23870 or ECMP0215527_RS26275 or WP_001295237.1

54. 5-Nucleotidase (dAMP) (NTD6), EC 3.1.3.5, 3.1.3.89
   dAMP(2-) + Water → 2-deoxyadenosine + hydrogenphosphate  (cytosol)
   Genes: ECMP0215527_RS05725
   Rhea 29374; KEGG R02088; MetaNetX MNXR102036

55. Deoxyadenosine Deaminase (DADA), EC 3.5.4.4
   2-deoxyadenosine + Water + proton → Deoxyinosine + Ammonium  (cytosol)
   Genes: WP_000567478.1 or ECMP0215527_RS12745
   Rhea 28193; KEGG R02556; MetaNetX MNXR97076

56. 5-Nucleotidase (AMP) (NTD7), EC 3.1.3.5
   AMP + Water → Adenosine + hydrogenphosphate  (cytosol)
   Genes: ECMP0215527_RS05725
   Rhea 29378; KEGG R00183; MetaNetX MNXR102037

57. Adenosine Kinase (ADNK1), EC 2.7.1.20, 2.7.1.74
   Adenosine + ATP → ADP + AMP + proton  (cytosol)
   Genes: WP_001269520.1 or ECMP0215527_RS03680
   Rhea 20827; KEGG R00185; MetaNetX MNXR95456

58. 5-Nucleotidase (dGMP) (NTD8), EC 3.1.3.5, 3.1.3.89
   dGMP + Water → Deoxyguanosine + hydrogenphosphate  (cytosol)
   Genes: ECMP0215527_RS05725
   Rhea 29382; KEGG R01968; MetaNetX MNXR102038

59. 3, 5-Cyclic-Nucleotide Phosphodiesterase (PDE4), EC 3.1.4.17, 3.1.4.35
   3,5-cyclic GMP(1-) + Water → GMP + proton  (cytosol)
   Genes: ECMP0215527_RS20190 or ECMP0215527_RS02300
   Rhea 16960; KEGG R01234; MetaNetX MNXR100078

60. Guanylate Kinase (GMP:ATP) (GK1), EC 2.7.4.8
   ATP + GMP ⇌ ADP + GDP  (cytosol)
   Genes: (WP_001295237.1 or ECMP0215527_RS26275 or ECMP0215527_RS23870) or (ECMP0215527_RS26275 or ECMP0215527_RS23870 or WP_001295237.1)
   Rhea 20783; KEGG R00332; MetaNetX MNXR100144

61. guanylate kinase (GMPdATP) (GK2), EC 2.7.4.8
   dATP + GMP ⇌ dADP + GDP  (cytosol)
   Genes: ECMP0215527_RS23870 or ECMP0215527_RS26275 or WP_001295237.1
   MetaNetX MNXR69139

62. adenylate kinase (dATP) (ADK7)
   AMP + dATP ⇌ ADP + dADP  (cytosol)
   Genes: 1116132.3.1122_17.peg

63. Nucleoside-Diphosphate Kinase (ATP:dADP) (NDPK8), EC 2.7.4.6
   ATP + dADP ⇌ ADP + dATP  (cytosol)
   Genes: ECMP0215527_RS17510 or WP_000963837.1
   Rhea 27677; KEGG R01137; MetaNetX MNXR101940

64. ATP:AMP Phosphotransferase Ec:2.7.4.11 (r0345)
   ATP + dAMP(2-) ⇌ ADP + dADP  (cytosol)
   Genes: WP_001220233.1 or ECMP0215527_RS05695
   MetaNetX MNXR68634

65. GMP Reductase (GMPR), EC 1.7.1.7
   GMP + 2 proton + Nicotinamide adenine dinucleotide phosphate - reduced → IMP + Nicotinamide adenine dinucleotide phosphate + Ammonium  (cytosol)
   Genes: 1116132.3.706.peg
   Rhea 17188; KEGG R01134; MetaNetX MNXR100382

66. Adenylosuccinate Synthase (ADSS), EC 6.3.4.4
   L-aspartate + GTP + IMP → N6-(1,2-Dicarboxyethyl)-AMP + GDP + 2 proton + hydrogenphosphate  (cytosol)
   Genes: 1116132.3.5287.peg
   Rhea 15756; KEGG R01135; MetaNetX MNXR95495

67. IMP Dehydrogenase (IMPD), EC 1.1.1.205
   Water + IMP + Nicotinamide adenine dinucleotide → proton + Nicotinamide adenine dinucleotide - reduced + Xanthosine 5-phosphate  (cytosol)
   Genes: 1116132.3.3450_19.peg
   Rhea 11711; KEGG R01130; MetaNetX MNXR100830

68. GMP Synthase (GMPS2), EC 6.3.5.2
   ATP + L-glutamine + Water + Xanthosine 5-phosphate → AMP + L-glutamate + GMP + 2 proton + Diphosphate  (cytosol)
   Genes: 1116132.3.3451_17.peg
   Rhea 11683; KEGG R01231; MetaNetX MNXR100384

69. 5-Nucleotidase (GMP) (NTD9), EC 3.1.3.5
   GMP + Water → Guanosine + hydrogenphosphate  (cytosol)
   Genes: ECMP0215527_RS05725
   Rhea 27717; KEGG R01227; MetaNetX MNXR100381

70. Guanosine ribohydrolase (GNNUC), EC 3.2.2.1
   Guanosine + Water → Guanine + D-ribose  (cytosol)
   Genes: ECMP0215527_RS03305 or ECMP0215527_RS15650
   MetaNetX MNXR69180

71. guanosine kinase (GSNK), EC 2.7.1.73
   ATP + Guanosine → ADP + GMP + proton  (cytosol)
   Genes: ECMP0215527_RS05710
   MetaNetX MNXR2817

72. Guanosine Aminohydrolase (r1384), EC 3.5.4.15
   Guanosine + Water + proton ⇌ Ammonium + xanthosine  (cytosol)
   Genes: ECMP0215527_RS14950
   KEGG R02145; MetaNetX MNXR105466

73. Xanthosine hydrolase (XTSNH), EC 3.2.2.8
   Water + xanthosine → D-ribose + Xanthine  (cytosol)
   Genes: ECMP0215527_RS15650 or ECMP0215527_RS03305
   MetaNetX MNXR70077

74. 5-Nucleotidase (XMP) (NTD10), EC 3.1.3.5
   Water + Xanthosine 5-phosphate → hydrogenphosphate + xanthosine  (cytosol)
   Genes: ECMP0215527_RS05725
   Rhea 28533; KEGG R02719; MetaNetX MNXR102029

75. Ribonucleoside-Diphosphate Reductase (ADP) (RNDR1), EC 1.17.4.1
   ADP + Reduced thioredoxin → dADP + Water + Oxidized thioredoxin  (cytosol)
   Genes: ECMP0215527_RS16030 or (ECMP0215527_RS18205 and ECMP0215527_RS18200 and ECMP0215527_RS18210) or ECMP0215527_RS16025
   KEGG R02017; MetaNetX MNXR104060

76. Ribonucleoside-Diphosphate Reductase (GDP) (RNDR2), EC 1.17.4.1
   GDP + Reduced thioredoxin → dGDP + Water + Oxidized thioredoxin  (cytosol)
   Genes: ECMP0215527_RS16030 or (ECMP0215527_RS18200 and ECMP0215527_RS18210 and ECMP0215527_RS18205) or ECMP0215527_RS16025
   KEGG R02019; MetaNetX MNXR104062

77. Ribonucleoside-Diphosphate Reductase (UDP) (RNDR4), EC 1.17.4.1
   Reduced thioredoxin + UDP → dUDP + Water + Oxidized thioredoxin  (cytosol)
   Genes: ECMP0215527_RS16030 or (ECMP0215527_RS18200 and ECMP0215527_RS18210 and ECMP0215527_RS18205) or ECMP0215527_RS16025
   KEGG R02018; MetaNetX MNXR104066

78. ribonucleoside-triphosphate reductase (ATP) (RNTR1), EC 1.17.4.2
   ATP + Reduced thioredoxin → dATP + Water + Oxidized thioredoxin  (cytosol)
   Genes: ECMP0215527_RS27165
   KEGG R02014; MetaNetX MNXR104070

79. ribonucleoside-triphosphate reductase (GTP) (RNTR2), EC 1.17.4.2
   GTP + Reduced thioredoxin → dGTP + Water + Oxidized thioredoxin  (cytosol)
   Genes: ECMP0215527_RS27165
   KEGG R02020; MetaNetX MNXR104073

80. Sulfate Adenylyltransferase (SADT), EC 2.7.7.4
   ATP + proton + sulfate → 5-adenylyl sulfate(2-) + Diphosphate  (cytosol)
   Genes: 1116132.3.3668_9.peg or 1116132.3.3669_10.peg
   KEGG R00529; MetaNetX MNXR104240

81. Adenylyl-Sulfate Kinase (ADSK), EC 2.7.1.25
   5-adenylyl sulfate(2-) + ATP → ADP + proton + Phosphoadenosine phosphosulfate  (cytosol)
   Genes: 1116132.3.3667.peg
   Rhea 24155; KEGG R00509; MetaNetX MNXR95159

82. Thymidine Kinase (ATP:Thymidine) (TMDK1), EC 2.7.1.145, 2.7.1.21
   ATP + Thymidine → ADP + dTMP + proton  (cytosol)
   Genes: (ECMP0215527_RS10810 or WP_000068067.1) or WP_001173673.1
   KEGG R01567; MetaNetX MNXR104885

83. UMP Kinase (UMPK), EC 2.7.4.14, 2.7.4.22, 2.7.4.4
   ATP + UMP ⇌ ADP + UDP  (cytosol)
   Genes: (ECMP0215527_RS05695 or WP_001220233.1) or (WP_001295237.1 or ECMP0215527_RS26275 or ECMP0215527_RS23870)
   KEGG R00158; MetaNetX MNXR105118

84. ITPcytidine 5-phosphotransferase (CYTDK3), EC 2.7.4.14
   Cytidine + ITP(3-) → CMP + proton + IDP(3-)  (cytosol)
   Genes: (ECMP0215527_RS08455 or WP_000125016.1) or (WP_000808373.1 or ECMP0215527_RS18850)
   MetaNetX MNXR73711

85. Nucleoside-Diphosphate Kinase (ATP:IDP) (NDPK9), EC 2.7.4.6
   ATP + IDP(3-) ⇌ ADP + ITP(3-)  (cytosol)
   Genes: ECMP0215527_RS17510 or WP_000963837.1
   Rhea 30350; KEGG R00722; MetaNetX MNXR101941

Genes: ECMP0215527_RS26945, WP_001065695.1, ECMP0215527_RS23975, 1116132.3.1122_17.peg, ECMP0215527_RS05695, WP_001220233.1, ECMP0215527_RS24720, ECMP0215527_RS20655, WP_000281680.1, WP_001269520.1, ECMP0215527_RS03680, WP_000917117.1, ECMP0215527_RS20200, 1116132.3.3667.peg, 1116132.3.5287.peg, ECMP0215527_RS14670, WP_001679010.1, ECMP0215527_RS03415, ECMP0215527_RS26950, ECMP0215527_RS20190, ECMP0215527_RS02300, ECMP0215527_RS18730, ECMP0215527_RS21265, WP_000207683.1, ECMP0215527_RS15150, WP_001295424.1, ECMP0215527_RS18850, WP_000808373.1, ECMP0215527_RS08455, WP_000125016.1, WP_000567478.1, ECMP0215527_RS12745, ECMP0215527_RS15145, WP_001234767.1, WP_001295237.1, ECMP0215527_RS23870, ECMP0215527_RS26275, ECMP0215527_RS09445, WP_001257000.1, WP_000068067.1, ECMP0215527_RS10810, WP_001173673.1, ECMP0215527_RS28150, WP_001648084.1, WP_001463571.1, 1116132.3.706.peg, 1116132.3.3451_17.peg, ECMP0215527_RS03305, ECMP0215527_RS15650, ECMP0215527_RS05710, WP_001356299.1, ECMP0215527_RS24575, ECMP0215527_RS04560, ECMP0215527_RS19285, ECMP0215527_RS19290, ECMP0215527_RS19295, 1116132.3.3450_19.peg, ECMP0215527_RS17510, WP_000963837.1, 1116132.3.3463_16.peg, ECMP0215527_RS05725, ECMP0215527_RS23880, ECMP0215527_RS18750, ECMP0215527_RS16955, ECMP0215527_RS16030, ECMP0215527_RS18205, ECMP0215527_RS18200, ECMP0215527_RS18210, ECMP0215527_RS16025, ECMP0215527_RS27165, 1116132.3.3668_9.peg, 1116132.3.3669_10.peg, 1116132.3.3749_20.peg, ECMP0215527_RS14950